EMBL GEMs Campylobacter fetus subsp testudinum 03 427: Folate biosynthesis
Organism: Campylobacter fetus subsp testudinum 03 427
3 reactions and 2 genes.
The model file names no subsystems; reactions are grouped by the subsystem or pathway that their identifiers have in BiGG, VMH, KEGG or MetaCyc, so a group may be only a fragment of its pathway.

1. Dihydroneopterin aldolase
   Dihydroneopterin -> Glycolaldehyde + 2 Amino 4 hydroxy 6 hydroxymethyl 7 8 dihydropteridine  (cytosol)

2. Dihydropteroate synthase
   4-Aminobenzoate + 2 Amino 4 hydroxy 6 hydroxymethyl 7 8 dihydropteridine -> Dihydropteroate + H2O  (cytosol)
   Genes: WP_023385369.1

3. PABB, EC 2.6.1.85
   Chorismate + Ammonium -> 4-amino-4-deoxychorismate + H2O  (cytosol)
   Genes: WP_023385348.1